model1 (rafaefarrukh/BSc_Thesis): Other Amino Acid Metabolism
Organism: an organism or community that the file does not name
4 reactions and 3 genes.
The model file names no subsystems; reactions are grouped by the subsystem or pathway that their identifiers have in BiGG, VMH, KEGG or MetaCyc, so a group may be only a fragment of its pathway.

reaction | equation | compartment | EC | gene rule | PMID
AABTN: 4 acetamidobutyrate deacetylase | 4 Acetamidobutanoate + H2O → 4-Aminobutanoate + Acetate | cytosol | 3.5.1.63 | - | -
AMID4: Amidase | Acetamide + H2O → Acetate + Ammonium | cytosol | 3.5.1.4 | MPDKNC_01807 | -
CHOLD: Choline dehydrogenase | Choline + NAD+ → Betaine aldehyde + H+ + NADH | cytosol | 1.1.1.1 | MPDKNC_00796 | -
DALAOX: D amino acid oxidase | D-Alanine + H2O + O2 → Hydrogen peroxide + Ammonium + Pyruvate | cytosol | 1.4.3.19, 1.4.3.3 | MPDKNC_02429 | -

Genes: MPDKNC_01807, MPDKNC_00796, MPDKNC_02429